Organism: Bos taurus
Category: Metabolite Pathway / Metabolic
Propagated by homology from SMP0024388

Summary:
A triglyceride (TG, triacylglycerol, TAG, or triacylglyceride) is an ester derived from glycerol and three fatty acids. Triglycerides are the main constituents of body fat in humans and other animals, as well as vegetable fat. They are also present in the blood to enable the bidirectional transference of adipose fat and blood glucose from the liver, and are a major component of human skin oils. (Wikipedia) De novo biosynthesis of triglycerides is also known as the phosphatidic acid pathway, and it is mainly associated with the liver and adipose tissue. All membrane-localized enzymes are coloured dark green in the image. First, dihydroxyacetone phosphate (or glycerone phosphate) from glycolysis is used by the cytosolic enzyme glycerol-3-phosphate dehydrogenase [NAD(+)] to synthesize sn-glycerol 3-phosphate. Second, the mitochondrial outer membrane enzyme glycerol-3-phosphate acyltransferase esterifies an acyl-group to the sn-1 position of sn-glycerol 3-phosphate to form 1-acyl-sn-glycerol 3-phosphate (lysophosphatidic acid or LPA). The next three steps are localized to the endoplasmic reticulum membrane. The enzyme 1-acyl-sn-glycerol-3-phosphate acyltransferase converts LPA into phosphatidic acid (1,2-diacyl-sn-glycerol 3-phosphate) by esterifying an acyl-group to the sn-2 position of the glycerol backbone. Next, magnesium-dependent phosphatidate phosphatase catalyzes the conversion of phosphatidic acid into diacylglycerol. Last, the enzyme diacylglycerol O-acyltransferase synthesizes triacylglycerol from diacylglycerol and a fatty acyl-CoA.

Reactions among these elements:
1. Dihydroxyacetone phosphate + NADH => Glycerol 3-phosphate + NAD; enzyme: Glycerol-3-phosphate dehydrogenase [NAD(+)], cytoplasmic (GPD1)
2. Linoleoyl-CoA + Glycerol 3-phosphate => Coenzyme A + LysoPA(18:2(9Z,12Z)/0:0); enzyme: Glycerol-3-phosphate acyltransferase (GNPAT), glycerol-3-phosphate acyltransferase
3. LysoPA(18:2(9Z,12Z)/0:0) + Eicosapentaenoyl-CoA => Coenzyme A + PA(18:2(9Z,12Z)/20:5(5Z,8Z,11Z,14Z,17Z)); enzyme: 1-Acyl-sn-glycerol-3-phosphate acyltransferase (AGPAT1)
4. PA(18:2(9Z,12Z)/20:5(5Z,8Z,11Z,14Z,17Z)) + Water => DG(18:2(9Z,12Z)/20:5(5Z,8Z,11Z,14Z,17Z)/0:0) + Phosphate; enzyme: Phosphatidate phosphatase
5. DG(18:2(9Z,12Z)/20:5(5Z,8Z,11Z,14Z,17Z)/0:0) + Linoleoyl-CoA => TG(18:2(9Z,12Z)/20:5(5Z,8Z,11Z,14Z,17Z)/18:2(9Z,12Z)) + Coenzyme A; enzyme: Diacylglycerol O-acyltransferase

Proteins:
Glycerol-3-phosphate dehydrogenase [NAD(+)], cytoplasmic (GPD1, Q5EA88)

Metabolites:
Coenzyme A; DG(18:2(9Z,12Z)/20:5(5Z,8Z,11Z,14Z,17Z)/0:0); Dihydroxyacetone phosphate; Eicosapentaenoyl-CoA; Glycerol 3-phosphate; Hydrogen Ion; Linoleoyl-CoA; LysoPA(18:2(9Z,12Z)/0:0); NAD; NADH; PA(18:2(9Z,12Z)/20:5(5Z,8Z,11Z,14Z,17Z)); Phosphate; TG(18:2(9Z,12Z)/20:5(5Z,8Z,11Z,14Z,17Z)/18:2(9Z,12Z)); Water

References:
PMID 16305752, PMID 16276094, PMID 11860120, PMID 19393038, PMID 11827942, PMID 12077321

Pathway: De Novo Triacylglycerol Biosynthesis TG(18:2(9Z,12Z)/20:5(5Z,8Z,11Z,14Z,17Z)/18:2(9Z,12Z)) (SMP0156797)